AGORA2 Staphylococcus aureus M0900: Alanine and aspartate metabolism
Organism: Staphylococcus aureus M0900
8 reactions and 8 genes.

1. L-alanine dehydrogenase, EC 1.4.1.1
   L-alanine + H2O + NAD+ => H+ + NADH + Ammonium + Pyruvate  (cytosol)
   Genes: 1213733.3.1350.peg or 1213733.3.1676.peg

2. Alanine Racemase, EC 5.1.1.1
   L-alanine <=> D-alanine  (cytosol)
   Genes: 1213733.3.2016.peg
   Rhea 20252; KEGG R00401; MetaNetX MNXR95693

3. D-alanine--D-alanine ligase (EC 6.3.2.4)
   2 D-alanine + ATP => ADP + D-Alanyl-D-alanine + H+ + phosphate  (cytosol)
   MetaNetX MNXR614

4. Argininosuccinate Lyase, EC 4.3.2.1
   N(omega)-(L-Arginino)succinate <=> L-arginine + Fumarate  (cytosol)
   Genes: 1213733.3.1870_25.peg or 1213733.3.829_26.peg
   Rhea 24023; KEGG R01086; MetaNetX MNXR95948

5. Argininosuccinate Synthase, EC 6.3.4.5
   L-aspartate + ATP + L-citrulline => AMP + N(omega)-(L-Arginino)succinate + H+ + Diphosphate  (cytosol)
   Genes: 1213733.3.830_23.peg
   Rhea 10935; KEGG R01954; MetaNetX MNXR95949

6. Asparagine Synthase (Glutamine-Hydrolysing), EC 6.3.5.4
   L-aspartate + ATP + L-glutamine + H2O => AMP + L-asparagine + L-glutamate + H+ + Diphosphate  (cytosol)
   Rhea 12231; KEGG R00578; MetaNetX MNXR96059

7. L-Asparagine Amidohydrolase / Cyanoamino Acid Metabolism / Nitrogen Metabolism Ec:3.5.1.1 Ec:3.5.1.38
   L-asparagine + H2O => L-aspartate + Ammonium  (cytosol)
   Genes: 1213733.3.1389_15.peg
   MetaNetX MNXR81754

8. Aspartate Transaminase, EC 2.6.1.1
   2-Oxoglutarate + L-aspartate <=> L-glutamate + Oxaloacetate  (cytosol)
   Genes: 1213733.3.1899.peg
   Rhea 21827; KEGG R00355; MetaNetX MNXR96079